Metabolism of xenobiotics by cytochrome P450 in Streptococcus sp. 'group B'
Subsystem of 1319.3 (emmamglass/Bacterial_Pathogens_GENRE_Database), a genome-scale metabolic model of Streptococcus sp. 'group B'. It holds 21 reactions and 7 genes.
The model file names no subsystems; reactions are grouped by the subsystem or pathway that their identifiers have in BiGG, VMH, KEGG or MetaCyc, so a group may be only a fragment of its pathway.
The model names genes by KEGG entries, such as ppy:PPE_00921. These are probably homologs, not this organism's own genes.

- 1,2-Dihydronaphthalene-1,2-diol + NADP => 1,2-Naphthalenediol + NADPH + H+ in the cytosol. 1,2-Dihydronaphthalene-1,2-diol dehydrogenase (EC 1.3.1.20), encoded by ppy:PPE_00921 or pta:HPL003_12505.
- 2,3-Epoxyaflatoxin B1 + GSH <=> Aflatoxin B1exo-8,9-epoxide-GSH in the cytosol. glutathione-S-transferase (EC 2.5.1.18), encoded by skh:STH12_03033 or sas:SAS0873.
- 2,2-Dichlorooxirane + GSH <=> 2-(S-Glutathionyl)acetyl chloride + Cl- + H+ in the cytosol. 1,1-Dichloroethylene-Epoxide:Glutathione S-(Chloroepoxyethyl)Transferase [2-(S-Glutathionyl)Acetyl-Chloride-Forming] (EC 2.5.1.18), encoded by skh:STH12_03033 or sas:SAS0873.
- TCE + GSH <=> DCVG + H+ + Cl- in the cytosol. Trichloroethene:Glutathione S-(1,2-Dichlorovinyl)Transferase (EC 2.5.1.18), encoded by skh:STH12_03033 or sas:SAS0873.
- GSH + 2-(S-Glutathionyl)acetyl chloride <=> 2-(S-Glutathionyl)acetyl glutathione + H+ + Cl- in the cytosol. 2-(S-Glutathionyl)Acetyl-Chloride:Glutathione 2-(S-Glutathionyl)Acetyltransferase (EC 2.5.1.18), encoded by skh:STH12_03033 or sas:SAS0873.
- Chloroacetyl chloride + GSH <=> S-(2-Chloroacetyl)glutathione + H+ + Cl- in the cytosol. Chloroacetyl-Chloride:Glutathione S-Chloroacetyltransferase (EC 2.5.1.18), encoded by skh:STH12_03033 or sas:SAS0873.
- 1-Nitronaphthalene-5,6-oxide + GSH <=> 1-Nitro-5-hydroxy-6-glutathionyl-5,6-dihydronaphthalene in the cytosol. 1-Nitro-5-Hydroxy-6-Glutathionyl-5,6-Dihydronaphthalene Glutathione-Lyase (Epoxide-Forming) (EC 2.5.1.18), encoded by skh:STH12_03033 or sas:SAS0873.
- 1-Nitronaphthalene-7,8-oxide + GSH <=> 1-Nitro-7-hydroxy-8-glutathionyl-7,8-dihydronaphthalene in the cytosol. 1-Nitro-7-Hydroxy-8-Glutathionyl-7,8-Dihydronaphthalene Glutathione-Lyase (Epoxide-Forming) (EC 2.5.1.18), encoded by skh:STH12_03033 or sas:SAS0873.
- Bromobenzene-2,3-oxide + GSH <=> 2,3-Dihydro-2-S-glutathionyl-3-hydroxy bromobenzene in the cytosol. 2,3-Dihydro-2-S-Glutathionyl-3-Hydroxy Bromobenzene Glutathione-Lyase (Epoxide-Forming) (EC 2.5.1.18), encoded by skh:STH12_03033 or sas:SAS0873.
- Benzo[a]pyrene-cis-7,8-dihydrodiol + GSH <=> 7,8-Dihydro-7-hydroxy-8-S-glutathionyl-benzo[a]pyrene + H2O in the cytosol. 7,8-dihydro-7-hydroxy-8-S-glutathionyl-benzo[a]pyrene hydrolase (EC 2.5.1.18), encoded by skh:STH12_03033 or sas:SAS0873.
- (1S,2R)-Naphthalene epoxide + GSH <=> (1S)-Hydroxy-(2S)-glutathionyl-1,2-dihydronaphthalene in the cytosol. (1S)-Hydroxy-(2S)-Glutathionyl-1,2-Dihydronaphthalene Glutathione-Lyase (Epoxide-Forming) (EC 2.5.1.18), encoded by skh:STH12_03033 or sas:SAS0873.
- 2,2-Dichloroacetaldehyde + GSH <=> S-(2,2-Dichloro-1-hydroxy)ethyl glutathione in the cytosol. S-(2,2-Dichloro-1-Hydroxy)Ethyl-Glutathione 2,2-Dichloroacetaldehyde-Lyase (Glutathione-Forming) (EC 2.5.1.18), encoded by skh:STH12_03033 or sas:SAS0873.
- Benzo[a]pyrene-4,5-oxide + GSH <=> 4,5-Dihydro-4-hydroxy-5-S-glutathionyl-benzo[a]pyrene in the cytosol. 4,5-Dihydro-4-Hydroxy-5-S-Glutathionyl-Benzo[A]Pyrene Glutathione-Lyase (Epoxide-Forming) (EC 2.5.1.18), encoded by skh:STH12_03033 or sas:SAS0873.
- 2-Bromoacetaldehyde + GSH <=> HBr + S-(Formylmethyl)glutathione + H+ in the cytosol. 2-Bromoacetaldehyde:Glutathione S-(Formylmethyl)Transferase (EC 2.5.1.18), encoded by skh:STH12_03033 or sas:SAS0873.
- 1,2-Dibromoethane + GSH <=> Glutathione episulfonium ion + H+ + 2 HBr in the cytosol. 1,2-Dibromoethane:Glutathione Ethylenetransferase (EC 2.5.1.18), encoded by skh:STH12_03033 or sas:SAS0873.
- GSH + (1S,2R)-Naphthalene epoxide <=> (1R)-Glutathionyl-(2R)-hydroxy-1,2-dihydronaphthalene in the cytosol. (1R)-Glutathionyl-(2R)-Hydroxy-1,2-Dihydronaphthalene Glutathione-Lyase (Epoxide-Forming) (EC 2.5.1.18), encoded by skh:STH12_03033 or sas:SAS0873.
- Bromobenzene-3,4-oxide + GSH <=> 3,4-Dihydro-3-hydroxy-4-S-glutathionyl bromobenzene in the cytosol. 3,4-Dihydro-3-Hydroxy-4-S-Glutathionyl Bromobenzene Glutathione-Lyase (Epoxide-Forming) (EC 2.5.1.18), encoded by skh:STH12_03033 or sas:SAS0873.
- GSH + 1-Nitronaphthalene-5,6-oxide <=> 1-Nitro-5-glutathionyl-6-hydroxy-5,6-dihydronaphthalene in the cytosol. 1-Nitro-5-Glutathionyl-6-Hydroxy-5,6-Dihydronaphthalene Glutathione-Lyase (Epoxide-Forming) (EC 2.5.1.18), encoded by skh:STH12_03033 or sas:SAS0873.
- (1R,2S)-Naphthalene epoxide + GSH <=> (1R)-Hydroxy-(2R)-glutathionyl-1,2-dihydronaphthalene in the cytosol. (1R)-Hydroxy-(2R)-Glutathionyl-1,2-Dihydronaphthalene Glutathione-Lyase (Epoxide-Forming) (EC 2.5.1.18), encoded by skh:STH12_03033 or sas:SAS0873.
- GSH + 1-Nitronaphthalene-7,8-oxide <=> 1-Nitro-7-glutathionyl-8-hydroxy-7,8-dihydronaphthalene in the cytosol. 1-Nitro-7-Glutathionyl-8-Hydroxy-7,8-Dihydronaphthalene Glutathione-Lyase (Epoxide-Forming) (EC 2.5.1.18), encoded by skh:STH12_03033 or sas:SAS0873.
- Chloral hydrate + NADH + H+ <=> Trichloroethanol + H2O + NAD in the cytosol. Trichloroethanol:NAD+ oxidoreductase (EC 1.1.1.1), encoded by sag:SAG0428 or sag:SAG0054 or std:SPPN_10495.